Geraniol degradation in Lacticaseibacillus casei LOCK919
Subsystem of Lactobacillus casei LOCK919 (Tjmoutinho/Lactobacillus), a genome-scale metabolic model of Lacticaseibacillus casei LOCK919. It holds 3 reactions and 1 gene.
The model file names no subsystems; reactions are grouped by the subsystem or pathway that their identifiers have in BiGG, VMH, KEGG or MetaCyc, so a group may be only a fragment of its pathway.

- H2O + NAD + Geranial <=> NADH + 2 H+ + Geranic acid in the cytosol. rxn07875 (EC 1.2.1.-, 1.2.1.86), encoded by 1318635_._3_._peg_._106.
- H2O + NAD + (R)-(+)-Citronellal <=> NADH + 2 H+ + Citronellate in the cytosol. rxn07876 (EC 1.2.1.-), encoded by 1318635_._3_._peg_._106.
- H2O + NAD + (S)-(-)-Citronellal <=> NADH + 2 H+ + Citronellate in the cytosol. rxn07885 (EC 1.2.1.-), encoded by 1318635_._3_._peg_._106.